Pathway: Riboflavin metabolism - Citrobacter freundii complex sp. CFNIH3
KEGG pathway cfq00740
Organism: Citrobacter freundii complex sp. CFNIH3 (Prokaryotes > Bacteria > Enterobacteria > Citrobacter)
Projected from a reference pathway through KEGG orthologs, so not all of it need apply to this organism.
Class: Metabolism > Metabolism of cofactors and vitamins

Riboflavin biosynthesis, plants and bacteria, GTP => riboflavin/FMN/FAD (module M00125, complete in this genome):
(1) GTP => 2,5-Diamino-6-(5-phospho-D-ribosylamino)pyrimidin-4(3H)-one. GTP + 4 H2O <=> Formate + 2,5-Diamino-6-(5-phospho-D-ribosylamino)pyrimidin-4(3H)-one + 2 Orthophosphate (R00425, EC 3.5.4.25). Catalysed by GTP cyclohydrolase II: ribA (C2U38_11175).
(2) 2,5-Diamino-6-(5-phospho-D-ribosylamino)pyrimidin-4(3H)-one => 5-Amino-6-(5'-phosphoribosylamino)uracil. 2,5-Diamino-6-(5-phospho-D-ribosylamino)pyrimidin-4(3H)-one + H2O <=> 5-Amino-6-(5'-phosphoribosylamino)uracil + Ammonia (R03459, EC 3.5.4.26). Catalysed by diaminohydroxyphosphoribosylaminopyrimidine deaminase / 5-amino-6-(5-phosphoribosylamino)uracil reductase: C2U38_05590.
(3) 5-Amino-6-(5'-phosphoribosylamino)uracil => 5-Amino-6-(5'-phospho-D-ribitylamino)uracil. 5-Amino-6-(5'-phospho-D-ribitylamino)uracil + NADP+ <=> 5-Amino-6-(5'-phosphoribosylamino)uracil + NADPH + H+ (R03458, EC 1.1.1.193). Catalysed by diaminohydroxyphosphoribosylaminopyrimidine deaminase / 5-amino-6-(5-phosphoribosylamino)uracil reductase: C2U38_05590.
(4) 5-Amino-6-(5'-phospho-D-ribitylamino)uracil => 5-Amino-6-(1-D-ribitylamino)uracil. 5-Amino-6-(5'-phospho-D-ribitylamino)uracil + H2O <=> 5-Amino-6-(1-D-ribitylamino)uracil + Orthophosphate (R07280, EC 3.1.3.104). Catalysed by FMN hydrolase / 5-amino-6-(5-phospho-D-ribitylamino)uracil phosphatase: C2U38_08390; FMN hydrolase / 5-amino-6-(5-phospho-D-ribitylamino)uracil phosphatase: C2U38_25515.
(5) New starting compound: D-Ribulose 5-phosphate => L-3,4-Dihydroxybutan-2-one 4-phosphate. D-Ribulose 5-phosphate <=> L-3,4-Dihydroxybutan-2-one 4-phosphate + Formate (R07281, EC 4.1.99.12). Catalysed by 3,4-dihydroxy 2-butanone 4-phosphate synthase: ribB (C2U38_21855).
(6) 5-Amino-6-(1-D-ribitylamino)uracil + L-3,4-Dihydroxybutan-2-one 4-phosphate => 6,7-Dimethyl-8-(D-ribityl)lumazine. 5-Amino-6-(1-D-ribitylamino)uracil + L-3,4-Dihydroxybutan-2-one 4-phosphate <=> 6,7-Dimethyl-8-(D-ribityl)lumazine + 2 H2O + Orthophosphate (R04457, EC 2.5.1.78). Catalysed by 6,7-dimethyl-8-ribityllumazine synthase: C2U38_05595.
(7) 6,7-Dimethyl-8-(D-ribityl)lumazine => Riboflavin. 2 6,7-Dimethyl-8-(D-ribityl)lumazine <=> Riboflavin + 5-Amino-6-(1-D-ribitylamino)uracil (R00066, EC 2.5.1.9). Catalysed by riboflavin synthase: C2U38_12830.
(8) Riboflavin => FMN. ATP + Riboflavin <=> ADP + FMN (R00549, EC 2.7.1.26). Catalysed by riboflavin kinase / FMN adenylyltransferase: C2U38_03415.
(9) FMN => FAD. ATP + FMN <=> Diphosphate + FAD (R00161, EC 2.7.7.2). Catalysed by riboflavin kinase / FMN adenylyltransferase: C2U38_03415.

Further reactions:
- FMN => Riboflavin. FMN + H2O <=> Riboflavin + Orthophosphate (R00548, EC 3.1.3.102, 3.1.3.2). Catalysed by 4-phytase / acid phosphatase: C2U38_04960; acid phosphatase (class B): aphA (C2U38_23855); FMN hydrolase / 5-amino-6-(5-phospho-D-ribitylamino)uracil phosphatase: C2U38_08390; FMN hydrolase / 5-amino-6-(5-phospho-D-ribitylamino)uracil phosphatase: C2U38_25515.
- Riboflavin => Reduced riboflavin. Reduced riboflavin + NADP+ <=> Riboflavin + NADPH + H+ (R05707, EC 1.5.1.41). Catalysed by NAD(P)H-flavin reductase: C2U38_25385.
- FMN => Reduced FMN. Reduced FMN + NAD+ <=> FMN + NADH + H+ (R05705, EC 1.5.1.41). Catalysed by NAD(P)H-flavin reductase: C2U38_25385.
- Dimethylallyl phosphate + Reduced FMN => Prenylated FMNH2. Dimethylallyl phosphate + Reduced FMN <=> Prenylated FMNH2 + Orthophosphate (R11225, EC 2.5.1.129). Catalysed by flavin prenyltransferase: C2U38_17055.
- FMN => Reduced FMN. Reduced FMN + NADP+ <=> FMN + NADPH + H+ (R05706, EC 1.5.1.38). Catalysed by FMN reductase: C2U38_08795.
- Riboflavin => Reduced riboflavin. Reduced riboflavin + NAD+ <=> Riboflavin + NADH + H+ (R09750, EC 1.5.1.41). Catalysed by NAD(P)H-flavin reductase: C2U38_25385.
- Dimethylallyl diphosphate => Dimethylallyl phosphate. Dimethylallyl diphosphate + H2O <=> Dimethylallyl phosphate + Orthophosphate (R12896, EC 3.6.1.-). Catalysed by ADP-ribose diphosphatase: C2U38_21780; phosphatase NudJ: C2U38_10155.
- Prenol => Dimethylallyl phosphate. Prenol + ATP <=> Dimethylallyl phosphate + ADP (R12897, EC 2.7.1.-). Catalysed by hydroxyethylthiazole kinase: C2U38_16040.

Modules complete in this genome:
- Riboflavin biosynthesis, plants and bacteria, GTP => riboflavin/FMN/FAD (M00125)
